One subsystem of Path2Models BMID000000141659, a genome-scale metabolic model of Pseudoxanthomonas suwonensis (strain 11-1): 2 reactions and 1 gene.
The model assigns no subsystems; reactions are grouped by the KEGG pathway of their KEGG reaction, so a group may be only a fragment of its pathway. Arrows are two-way because the pipeline did not curate directions.

- H(+) + NADH(2-) + retinal <-> all-trans-retinol + NAD(+) in the intracellular. retinol:NAD+ oxidoreductase (EC 1.1.1.1, 1.1.1.105), encoded by Psesu_2747.
- H(+) + retinal + NADPH <-> all-trans-retinol + NADP(+) in the intracellular. retinol: NADP+ oxidoreductase (EC 1.1.1.-, 1.1.1.105, 1.1.1.300), encoded by Psesu_2747.

Subsystem: Retinol metabolism